AGORA2 Escherichia coli BCE002 MS12: O-glycan degradation
Organism: Escherichia coli BCE002 MS12
5 reactions and 3 genes.

reaction | equation | compartment | EC | gene rule | PMID
GD1BS: GD1b synthase | CMP-N-acetyl-beta-neuraminate(2-) + ganglioside GM1 <=> CMP + GD1b + H+ | cytosol | - | WP_000347237.1 or ECBCE002MS12_RS20025 | -
GD2S: GD2 synthase | N-Acetyl-D-galactosaminyl-1,4-beta-N-acetylneuraminyl-2,3-alpha-D- galactosyl-1,4-beta-D-glucosylceramide + CMP-N-acetyl-beta-neuraminate(2-) <=> CMP + GD2 + H+ | cytosol | - | WP_000347237.1 or ECBCE002MS12_RS20025 | -
GQ1S: GQ1 synthase | CMP-N-acetyl-beta-neuraminate(2-) + GT1a <=> CMP + GQ1 + H+ | cytosol | - | ECBCE002MS12_RS20025 or WP_000347237.1 | -
GT1BS: GT1b synthase | CMP-N-acetyl-beta-neuraminate(2-) + N-acetylneuraminosyl-D-galactosyl-N-acetyl-D-galactosaminyl-(N-acetylneuraminosyl)-D-galactosyl-D-glucosylceramide dianion <=> CMP + GT1b + H+ | cytosol | - | WP_000347237.1 or ECBCE002MS12_RS20025 | -
NEU23: Sialidase, Cytosol (Neu2) | GT1b + H2O => N-acetylneuraminate + GD1b | cytosol | - | WP_000871512.1 | -

Genes: WP_000347237.1, ECBCE002MS12_RS20025, WP_000871512.1